# Fatty acid degradation - Streptococcus agalactiae 2-22 (serotype Ib)
KEGG pathway sagl00071
Organism: Streptococcus agalactiae 2-22 (serotype Ib) (Prokaryotes > Bacteria > Bacilli > Streptococcus)
Projected from a reference pathway through KEGG orthologs, so not all of it need apply to this organism.
Class: Metabolism > Lipid metabolism

Reactions:
  3-Oxohexanoyl-CoA <=> Butanoyl-CoA + Acetyl-CoA. Acetyl-CoA + Butanoyl-CoA <=> CoA + 3-Oxohexanoyl-CoA (R01177, EC 2.3.1.9). Catalysed by acetyl-CoA C-acetyltransferase: GBS222_0444.
  Acetoacetyl-CoA <=> Acetyl-CoA. 2 Acetyl-CoA <=> CoA + Acetoacetyl-CoA (R00238, EC 2.3.1.9). Catalysed by acetyl-CoA C-acetyltransferase: GBS222_0444.
  Primary alcohol <=> Aldehyde. Primary alcohol + NAD+ <=> Aldehyde + NADH + H+ (R00623, EC 1.1.1.1). Catalysed by acetaldehyde dehydrogenase / alcohol dehydrogenase: GBS222_0204.
